blankName (saracardoso/Metabolic_Models): Retinol metabolism
Organism: Homo sapiens
63 reactions and 99 genes.

- NADP+ + retinol → H+ + NADPH + retinal in the endoplasmic reticulum. MAR06632 (EC 1.1.1.300), encoded by RDH11 or DHRS9 or RDH8 or RDH10 or RDH12 or DHRS3. KEGG R08379; MetaNetX MNXR103440.
- H2O + NAD+ + retinal → 2 H+ + NADH + retinoate in the endoplasmic reticulum. MAR06647 (EC 1.2.1.36), encoded by ALDH1A2 or ALDH1A1. Rhea 16178, 16177; KEGG R02123; MetaNetX MNXR103412. Closed in the default model.
- H+ + NADPH + O2 + retinoate → 18-hydroxy-all-trans-retinoate + H2O + NADP+ in the endoplasmic reticulum. MAR06658 (EC 1.14.14.1), encoded by CYP3A43 or CYP2D6 or CYP3A5 or CYP2C18 or CYP2E1 or CYP2J2 or CYP19A1 or CYP1B1 or CYP2C9 or CYP2C8 or CYP1A1 or CYP1A2 or CYP4B1 or CYP2U1 or CYP3A4 or CYP3A7 or CYP2C19 or CYP2S1 or CYP4F11 or CYP4Z1 or CYP4F12 or CYP4X1 or CYP4F8 or CYP2B6 or CYP2F1 or CYP2A13 or CYP2A7 or CYP2A6. PMID 12091498, 10823918. KEGG R08390; MetaNetX MNXR103585.
- 9-cis-retinoate ⇌ retinoate in the endoplasmic reticulum. MAR06660, no gene assigned. PMID 9647871. MetaNetX MNXR103714.
- 13-cis-retinal + H2O + NAD+ ⇌ 2 H+ + NADH + retinoate in the endoplasmic reticulum. MAR06674 (EC 1.2.1.36), encoded by ALDH1A2 or ALDH1A1. PMID 10559215. MetaNetX MNXR103783.
- H+ + NADPH + O2 + retinoate → 4-hydroxy-all-trans-retinoate + H2O + NADP+ in the endoplasmic reticulum. MAR06701 (EC 1.14.-.-), encoded by CYP26A1. KEGG R08392.
- 4-hydroxy-all-trans-retinoate + H+ + NADPH + O2 → 4-oxo-all-trans-retinoate + 2 H2O + NADP+ in the endoplasmic reticulum. MAR06703 (EC 1.14.-.-), encoded by CYP26B1.
- retinoate + UDP-glucuronate → retinoyl-glucuronide + UDP in the endoplasmic reticulum. MAR08713 (EC 2.4.1.17), encoded by UGT1A1 or UGT1A8 or UGT1A10. KEGG R02902; MetaNetX MNXR105100.
- H+ + NADPH + O2 + retinal → 4-OH-retinal + H2O + NADP+ in the endoplasmic reticulum. MAR06649 (EC 1.14.14.1), encoded by CYP1A2. PMID 9647871. MetaNetX MNXR103570.
- retinal → 9-cis-retinal in the endoplasmic reticulum. MAR06650, encoded by RBP2 or RBP1. PMID 9647871. MetaNetX MNXR103423. Closed in the default model.
- 9-cis-retinal + H2O + NAD+ ⇌ 9-cis-retinoate + 2 H+ + NADH in the endoplasmic reticulum. MAR06652 (EC 1.2.1.36), encoded by ALDH1A2 or ALDH1A1. PMID 11007799, 11279029, 10559215. Rhea 42087, 42084; MetaNetX MNXR103565.
- 9-cis-retinoate + NADPH + O2 → 4-oxo-9-cis-retinoate + H+ + H2O + NADP+ in the endoplasmic reticulum. MAR06665 (EC 1.14.-.-), encoded by CYP26B1. PMID 12091498, 10823918. MetaNetX MNXR103583.
- 4-oxo-9-cis-retinoate + UDP-glucuronate → 4-oxo-9-cis-retinoyl-beta-glucuronide + UDP in the endoplasmic reticulum. MAR06669 (EC 2.4.1.17), encoded by UGT2B10 or UGT2A3 or UGT2B28 or UGT3A1 or UGT2B4 or UGT1A6 or UGT3A2 or UGT2B7 or UGT2A1 or UGT2B15 or UGT2B17 or UGT2B11 or UGT1A5 or UGT1A9 or UGT1A1 or UGT1A8 or UGT1A10 or UGT1A3 or UGT1A7 or UGT1A4. PMID 8295481. MetaNetX MNXR103628.
- 9-cis-retinal + H+ + NADPH + O2 → 4-OH-9-cis-retinal + H2O + NADP+ in the endoplasmic reticulum. MAR06654 (EC 1.14.14.1), encoded by CYP1A2. PMID 9647871. MetaNetX MNXR103568.
- 4-OH-9-cis-retinal + H+ + NADPH + O2 → 4-oxo-9-cis-retinal + 2 H2O + NADP+ in the endoplasmic reticulum. MAR06656 (EC 1.14.14.1), encoded by CYP1A2.
- NAD+ + retinol → H+ + NADH + retinal in the endoplasmic reticulum. MAR06633 (EC 1.1.1.1, 1.1.1.105), encoded by HSD17B6 or RDH5 or ADHFE1 or SDR16C5 or ADH6 or ADH1A or ADH7 or ADH1B or ADH5 or ADH4 or ADH1C. KEGG R02124; MetaNetX MNXR103439. Closed in the default model.
- H2O + retinyl-ester → H+ + retinol + fatty acid pool in the cytosol. MAR06636 (EC 3.1.1.1, 3.1.1.3), encoded by PNPLA4 or LIPE or PNPLA3 or LIPG or AADAC or DAGLA or RBP4 or CES5A or DAGLB or LIPC or CEL or CES3 or CES2 or PNLIP or PNPLA2 or LIPF or PNLIPRP1 or CES1 or PNLIPRP3 or PNLIPRP2. Closed in the default model.
- NADP+ + retinol → H+ + NADPH + retinal in the cytosol. MAR06630 (EC 1.1.1.300), encoded by RDH11 or DHRS9 or RDH8 or RDH10 or RDH12 or DHRS3. KEGG R08379; MetaNetX MNXR103440. Closed in the default model.
- H2O + NAD+ + retinal → 2 H+ + NADH + retinoate in the cytosol. MAR06646 (EC 1.2.1.36), encoded by ALDH1A2 or ALDH1A1. Rhea 16178, 16177; KEGG R02123; MetaNetX MNXR103412. Closed in the default model.
- H+ + NADPH + O2 + retinoate → 18-hydroxy-all-trans-retinoate + H2O + NADP+ in the cytosol. MAR06657 (EC 1.14.14.1), encoded by CYP3A43 or CYP2D6 or CYP3A5 or CYP2C18 or CYP2E1 or CYP2J2 or CYP19A1 or CYP1B1 or CYP2C9 or CYP2C8 or CYP1A1 or CYP1A2 or CYP4B1 or CYP2U1 or CYP3A4 or CYP3A7 or CYP2C19 or CYP2S1 or CYP4F11 or CYP4Z1 or CYP4F12 or CYP4X1 or CYP4F8 or CYP2B6 or CYP2F1 or CYP2A13 or CYP2A7 or CYP2A6. PMID 12091498, 10823918. KEGG R08390; MetaNetX MNXR103585.
- H+ + NADPH + O2 + retinoate → 4-hydroxy-all-trans-retinoate + H2O + NADP+ in the cytosol. MAR06700 (EC 1.14.-.-), encoded by CYP26A1. KEGG R08392.
- 4-hydroxy-all-trans-retinoate + H+ + NADPH + O2 → 4-oxo-all-trans-retinoate + 2 H2O + NADP+ in the cytosol. MAR06702 (EC 1.14.-.-), encoded by CYP26B1.
- 2 H+ + NADPH + retinoate ⇌ H2O + NADP+ + retinal in the cytosol. MAR08698, no gene assigned. MetaNetX MNXR103413.
- H+ + NADPH + O2 + retinal → 4-OH-retinal + H2O + NADP+ in the cytosol. MAR06648 (EC 1.14.14.1), encoded by CYP1A2. PMID 9647871. MetaNetX MNXR103569.
- retinal → 11-cis-retinal in the cytosol. MAR06651, encoded by RBP2 or RBP1. KEGG R02126; MetaNetX MNXR103422.
- 11-cis-retinal + H+ + NADH → 11-cis-retinol + NAD+ in the cytosol. MAR06638 (EC 1.1.1.105), encoded by HSD17B6 or RDH5 or RDH16 or RLBP1 or DHRS4 or SDR16C5 or DHRS4L2 or RBP3. Rhea 42063, 42060; KEGG R03048; MetaNetX MNXR107910. Closed in the default model.
- 11-cis-retinal + H+ + NADPH ⇌ 11-cis-retinol + NADP+ in the cytosol. MAR08709 (EC 1.1.1.105), encoded by HSD17B6 or RDH5 or RDH16 or RLBP1 or DHRS4 or SDR16C5 or DHRS4L2 or RBP3. Rhea 54915, 54912; KEGG R08380; MetaNetX MNXR96890.
- 11-cis-retinol → retinol in the cytosol. MAR08711, no gene assigned. KEGG R02369; MetaNetX MNXR104002. Closed in the default model.
- NAD+ + retinol → H+ + NADH + retinal in the cytosol. MAR06631 (EC 1.1.1.1, 1.1.1.105), encoded by HSD17B6 or RDH5 or ADHFE1 or SDR16C5 or ADH6 or ADH1A or ADH7 or ADH1B or ADH5 or ADH4 or ADH1C. KEGG R02124; MetaNetX MNXR103439. Closed in the default model.
- APE + H+ + H2O ⇌ PE-LD pool + retinal in the cytosol. MAR06690, no gene assigned.
- A2PE-H2 + H2O ⇌ APE + H+ + retinal in the cytosol. MAR06691, no gene assigned.
- 9-cis-retinal ⇌ retinal in the cytosol. MAR08702, no gene assigned. MetaNetX MNXR103423.
- NADPH + O2 + retinol → 4-oxoretinol + H+ + H2O + NADP+ in the cytosol. MAR06634 (EC 1.14.-.-), encoded by CYP26A1.
- H+ + NADPH + O2 + retinol → 4-hydroxyvitamin A1 + H2O + NADP+ in the cytosol. MAR06641 (EC 1.14.-.-), encoded by CYP26B1. PMID 9581846. MetaNetX MNXR103582.
- retinol → 9-cis-retinol in the cytosol. MAR06643, encoded by RBP2 or RBP1. Closed in the default model.
- 9-cis-retinal + H+ + NADH ⇌ 9-cis-retinol + NAD+ in the cytosol. MAR06644 (EC 1.1.1.105), encoded by HSD17B6 or RDH5 or RDH16 or RLBP1 or DHRS4 or SDR16C5 or DHRS4L2 or RBP3. Rhea 42055, 42052; KEGG R08382.
- retinol → 13-cis-retinol in the cytosol. MAR06645, encoded by RBP2 or RBP1.
- 13-cis-retinal + H+ + NADH ⇌ 13-cis-retinol + NAD+ in the cytosol. MAR08710 (EC 1.1.1.315), encoded by RDH5. Rhea 42059, 42056; MetaNetX MNXR103443.
- H+ + NADPH + O2 + retinoate → 4-hydroxyretinoic acid + H2O + NADP+ in the cytosol. MAR08700, encoded by CYP2J2 or CYP2C9 or CYP2C8. KEGG R08392; MetaNetX MNXR103421. Closed in the default model.
- H2O + retinyl-ester → 11-cis-retinol + H+ + fatty acid pool in the cytosol. MAR06637 (EC 3.1.1.64), encoded by RPE65. KEGG R08388; MetaNetX MNXR111933. Closed in the default model.
- H+ + NADPH + O2 + retinol → 4-hydroxyvitamin A1 + H2O + NADP+ in the endoplasmic reticulum. MAR06642 (EC 1.14.-.-), encoded by CYP26B1. PMID 9581846. MetaNetX MNXR103582.
- 9-cis-retinal + H+ + NADPH + O2 → 4-OH-9-cis-retinal + H2O + NADP+ in the cytosol. MAR06653 (EC 1.14.14.1), encoded by CYP1A2. PMID 9647871. MetaNetX MNXR103567.
- 4-OH-9-cis-retinal + H+ + NADPH + O2 → 4-oxo-9-cis-retinal + 2 H2O + NADP+ in the cytosol. MAR06655 (EC 1.14.14.1), encoded by CYP1A2.
- 9-cis-retinoate → retinoate in the cytosol. MAR06659, no gene assigned. PMID 9647871. MetaNetX MNXR103714. Closed in the default model.
- 9-cis-retinoate + NADPH + O2 → 4-oxo-9-cis-retinoate + H+ + H2O + NADP+ in the cytosol. MAR06664 (EC 1.14.-.-), encoded by CYP26B1. PMID 12091498, 10823918. MetaNetX MNXR103583.
- 4-oxo-9-cis-retinoate + UDP-glucuronate ⇌ 4-oxo-9-cis-retinoyl-beta-glucuronide + UDP in the cytosol. MAR06668 (EC 2.4.1.17), encoded by UGT2B10 or UGT2A3 or UGT2B28 or UGT3A1 or UGT2B4 or UGT1A6 or UGT3A2 or UGT2B7 or UGT2A1 or UGT2B15 or UGT2B17 or UGT2B11 or UGT1A5 or UGT1A9 or UGT1A1 or UGT1A8 or UGT1A10 or UGT1A3 or UGT1A7 or UGT1A4. PMID 8295481.
- 13-cis-retinal → retinal in the cytosol. MAR06672, no gene assigned. PMID 9647871. MetaNetX MNXR103713. Closed in the default model.
- 13-cis-retinal → retinal in the endoplasmic reticulum. MAR06673, no gene assigned. PMID 9647871. MetaNetX MNXR103713. Closed in the default model.
- 13-cis-retinal + H2O + NAD+ ⇌ 13-cis-retinoate + 2 H+ + NADH in the cytosol. MAR06675 (EC 1.2.1.36), encoded by ALDH1A2 or ALDH1A1. PMID 10559215, 11007799. MetaNetX MNXR103414.
- 13-cis-retinoate → retinoate in the cytosol. MAR06661, encoded by GSTM1. PMID 9647871. Closed in the default model.
- 13-cis-retinoate + UDP-glucuronate → 13-cis-retinoyl-glucuronide + UDP in the cytosol. MAR06679 (EC 2.4.1.17), encoded by UGT2B10 or UGT2A3 or UGT2B28 or UGT3A1 or UGT2B4 or UGT1A6 or UGT3A2 or UGT2B7 or UGT2A1 or UGT2B15 or UGT2B17 or UGT2B11 or UGT1A5 or UGT1A9 or UGT1A1 or UGT1A8 or UGT1A10 or UGT1A3 or UGT1A7 or UGT1A4. PMID 10702251.
- 13-cis-retinoate + H+ + NADPH + O2 → 5,8-epoxy-13-cis-retinoate + H2O + NADP+ in the cytosol. MAR06687 (EC 1.14.-.-), encoded by CYP26B1. PMID 11221542. MetaNetX MNXR103639.
- 13-cis-retinal + H2O + NAD+ → 13-cis-retinoate + 2 H+ + NADH in the endoplasmic reticulum. MAR06676 (EC 1.2.1.36), encoded by ALDH1A2 or ALDH1A1. PMID 10559215, 11007799. MetaNetX MNXR103414. Closed in the default model.
- 13-cis-retinoate → retinoate in the endoplasmic reticulum. MAR06662, no gene assigned. PMID 9647871. MetaNetX MNXR103424. Closed in the default model.
- 13-cis-retinoate + UDP-glucuronate → 13-cis-retinoyl-beta-D-glucuronide + UDP in the endoplasmic reticulum. MAR06680 (EC 2.4.1.17), encoded by UGT2B10 or UGT2A3 or UGT2B28 or UGT3A1 or UGT2B4 or UGT1A6 or UGT3A2 or UGT2B7 or UGT2A1 or UGT2B15 or UGT2B17 or UGT2B11 or UGT1A5 or UGT1A9 or UGT1A1 or UGT1A8 or UGT1A10 or UGT1A3 or UGT1A7 or UGT1A4. PMID 10702251.
- 13-cis-retinoate + H+ + NADPH + O2 → 4-oxo-13-cis-retinoate + H2O + NADP+ in the endoplasmic reticulum. MAR06682 (EC 1.14.-.-), encoded by CYP26B1. PMID 12091498, 10823918. MetaNetX MNXR103584.
- 13-cis-retinoate + UDP-glucuronate → 13-cis-retinoyl-glucuronide + UDP in the endoplasmic reticulum. MAR08717 (EC 2.4.1.17), encoded by UGT1A1 or UGT1A8 or UGT1A10. MetaNetX MNXR105101. Closed in the default model.
- 13-cis-retinal + H+ + NADPH + O2 → 4-OH-13-cis-retinal + H2O + NADP+ in the cytosol. MAR06677 (EC 1.14.-.-), encoded by CYP26A1. PMID 9647871. MetaNetX MNXR103566.
- 13-cis-retinal + H+ + NADPH + O2 → 4-OH-13-cis-retinal + H2O + NADP+ in the endoplasmic reticulum. MAR06678 (EC 1.14.-.-), encoded by CYP26A1. PMID 9647871. MetaNetX MNXR103566.
- A2PE-H2 + FAD ⇌ A2PE + FADH2 in the cytosol. MAR06692, no gene assigned.
- A2PE + H2O ⇌ H+ + N-retinylidene-N-retinylethanolamine + phosphatidate-LD-PE pool in the cytosol. MAR06693, no gene assigned.
- beta-carotene + O2 → 2 retinal in the cytosol. MAR08697 (EC 3.1.6.14), encoded by BCO1. KEGG R00032; MetaNetX MNXR96222.
- 13-cis-retinal + H2O + NADP+ → 13-cis-retinoate + 2 H+ + NADPH in the cytosol. MAR08699, no gene assigned. MetaNetX MNXR103415. Closed in the default model.

Genes: RDH11, DHRS9, RDH8, RDH10, RDH12, DHRS3, HSD17B6, RDH5, ADHFE1, SDR16C5, ADH6, ADH1A, ADH7, ADH1B, ADH5, ADH4, ADH1C, CYP26A1, PNPLA4, LIPE, PNPLA3, LIPG, AADAC, DAGLA, RBP4, CES5A, DAGLB, LIPC, CEL, CES3, CES2, PNLIP, PNPLA2, LIPF, PNLIPRP1, CES1, PNLIPRP3, PNLIPRP2, RPE65, RDH16, RLBP1, DHRS4, DHRS4L2, RBP3, CYP26B1, RBP2, RBP1, ALDH1A2, ALDH1A1, CYP1A2, CYP3A43, CYP2D6, CYP3A5, CYP2C18, CYP2E1, CYP2J2, CYP19A1, CYP1B1, CYP2C9, CYP2C8, CYP1A1, CYP4B1, CYP2U1, CYP3A4, CYP3A7, CYP2C19, CYP2S1, CYP4F11, CYP4Z1, CYP4F12, CYP4X1, CYP4F8, CYP2B6, CYP2F1, CYP2A13, CYP2A7, CYP2A6, GSTM1, UGT2B10, UGT2A3, UGT2B28, UGT3A1, UGT2B4, UGT1A6, UGT3A2, UGT2B7, UGT2A1, UGT2B15, UGT2B17, UGT2B11, UGT1A5, UGT1A9, UGT1A1, UGT1A8, UGT1A10, UGT1A3, UGT1A7, UGT1A4, BCO1